EMBL GEMs Acidovorax caeni R 24608, a genome-scale metabolic model of Acidovorax caeni R 24608: subsystems with one or two reactions
The model file names no subsystems; reactions are grouped by the subsystem or pathway that their identifiers have in BiGG, VMH, KEGG or MetaCyc, so a group may be only a fragment of its pathway.

Benzoate degradation
1. 3-oxoadipyl-CoA thiolase, EC 2.3.1.174
   CoA + 3-Oxoadipyl-CoA => Acetyl-CoA + Succinyl-CoA  (cytosol)
   Genes: WP_054255996.1 or WP_054256934.1 or WP_054256956.1

Urea cycle and metabolism of amino groups
1. 4-Aminobutyraldehyde:NAD+ oxidoreductase, EC 1.2.1.3
   4-Aminobutanal + H2O + NADP+ => 4-Aminobutanoate + 2 H+ + NADPH  (cytosol)
   Genes: WP_054255250.1 or WP_054257926.1

Aminosugars metabolism
1. Phosphoacetylglucosamine mutase, EC 5.4.2.3
   N-Acetyl-D-glucosamine 6-phosphate <=> N-Acetyl-D-glucosamine 1-phosphate  (cytosol)

Propanoate metabolism
1. Acetyl-CoA synthase (propionate), EC 6.2.1.17
   ATP + CoA + Propionate (n-C3:0) => AMP + Propanoyl-CoA + Diphosphate  (cytosol)
   Genes: WP_054255265.1
2. (S)-Methylmalonate semialdehyde:NAD+ oxidoreductase (CoA-propanoylating), EC 1.2.1.27
   CoA + NAD+ + (S)-Methylmalonate semialdehyde => CO2 + NADH + Propanoyl-CoA  (cytosol)
   Genes: WP_054255254.1 or WP_054255979.1

Purine synthesis
1. Adenosine kinase
   Adenosine + GTP => AMP + GDP + H+  (cytosol)
   Genes: WP_054255419.1
2. Adenosine kinase
   Adenosine + DGTP => AMP + DGDP + H+  (cytosol)
   Genes: WP_054255419.1

Transport of unknown mechanism
1. Acetamide transport, extracellular
   Acetamide [extracellular space] <=> Acetamide [cytosol]

Coenzymes and prosthetic groups
1. 4 amino 5 hydroxymethyl 2 methylpyrimidine synthetase
   5-amino-1-(5-phospho-D-ribosyl)imidazole + H2O => 4-Amino-5-hydroxymethyl-2-methylpyrimidine + Glycolaldehyde + 0.5 O2 + Phosphate  (cytosol)
   Genes: WP_054255399.1

Purine metabolism (De novo)
1. Phosphoribosylaminoimidazole carboxylase  ATP dependent
   5-amino-1-(5-phospho-D-ribosyl)imidazole + ATP + CO2 + H2O => 5-amino-1-(5-phospho-D-ribosyl)imidazole-4-carboxylate + ADP + 2 H+ + Phosphate  (cytosol)
   Genes: WP_054255214.1 and WP_054255215.1

IMP Biosynthesis
1. Phosphoribosylaminoimidazole carboxylase, EC 4.1.1.21
   5-amino-1-(5-phospho-D-ribosyl)imidazole + CO2 <=> 5-amino-1-(5-phospho-D-ribosyl)imidazole-4-carboxylate + H+  (cytosol)
   Genes: WP_054255214.1 and WP_054255215.1

Glycerolipid metabolism
1. Alcohol dehydrogenase  glycerol  NADP, EC 1.1.1.72
   D-Glyceraldehyde + H+ + NADPH => Glycerol + NADP+  (cytosol)
   Genes: WP_054255702.1
2. D-Glyceraldehyde dehydrogenase, EC 1.2.1.3
   D-Glyceraldehyde + H2O + NAD+ => (R)-Glycerate + 2 H+ + NADH  (cytosol)
   Genes: WP_054255250.1 or WP_054257926.1

Other Amino Acid Metabolism
1. Amidase, EC 3.5.1.4
   H2O + Acetamide => Acetate + Ammonium  (cytosol)
   Genes: WP_054254879.1
2. Choline dehydrogenase, EC 1.1.1.1
   Choline + NAD+ => Betaine aldehyde + H+ + NADH  (cytosol)
   Genes: WP_054255912.1 or WP_054256079.1

Urea cycle/amino group metabolism
1. Arginase, EC 3.5.3.1
   L-Arginine + H2O => Ornithine + Urea  (cytosol)
   Genes: WP_054256083.1

Glycine, serine and threonine metabolism
1. Betaine-aldehyde dehydrogenase, EC 1.2.1.8
   Betaine aldehyde + H2O + NAD+ => Glycine betaine + 2 H+ + NADH  (cytosol)
2. SER AL, EC 4.3.1.19
   L-Serine => H+ + Pyruvate + Ammonia  (cytosol)
   Genes: WP_054257064.1

Aromatic Compounds Degradation, Toluene Pathway
1. Catechol 2 3 dioxygenase, EC 1.13.11.2
   O2 + Catechol => 2-Hydroxymuconate semialdehyde  (cytosol)
2. 2 hydroxymuconic semi aldehyde, EC 3.7.1.9
   H2O + 2-Hydroxymuconate semialdehyde => Formate + 2 H+ + 2-Oxopent-4-enoate  (cytosol)
   Genes: WP_082366551.1

Other function
1. Choline dehydrogenase  FAD dependent, EC 1.1.99.1
   Choline + FAD => Betaine aldehyde + FADH2  (cytosol)
   Genes: WP_054256565.1

Nucleotides
1. Adenylate kinase
   CMP + CTP <=> 2 CDP  (cytosol)
   Genes: WP_054255962.1
2. Adenylate kinase
   CTP + DCMP <=> CDP + DCDP  (cytosol)
   Genes: WP_054255962.1

cyanophycin metabolism
1. Cyanophycinase
   2 H2O + Cyanophycin (multi-Larginyl-poli [L--aspartic acid]) polimer (n+2) => L-Arginine + L-Aspartate + Cyanophycin (multi-Larginyl-poli [L--aspartic acid]) polimer (n)  (cytosol)
2. Cyanophycin sinthetase
   L-Arginine + L-Aspartate + 2 ATP + Cyanophycin (multi-Larginyl-poli [L--aspartic acid]) polimer (n) => 2 ADP + 2 H+ + 2 Phosphate + Cyanophycin (multi-Larginyl-poli [L--aspartic acid]) polimer (n+2)  (cytosol)
   Genes: WP_054257051.1

Purine metabolism
1. Deoxyadenosine kinase, EC 2.7.1.76
   ATP + Deoxyadenosine => ADP + DAMP + H+  (cytosol)
2. Deoxyguanosine kinase, EC 2.7.1.113, 2.7.1.145, 2.7.1.74
   ATP + Deoxyguanosine => ADP + DGMP + H+  (cytosol)

Folate biosynthesis
1. Dihydroneopterin aldolase
   Dihydroneopterin => Glycolaldehyde + 2 Amino 4 hydroxy 6 hydroxymethyl 7 8 dihydropteridine  (cytosol)
2. Dihydropteroate synthase
   4-Aminobenzoate + 2 Amino 4 hydroxy 6 hydroxymethyl 7 8 dihydropteridine => Dihydropteroate + H2O  (cytosol)
   Genes: WP_054255329.1

Riboflavin metabolism
1. GTP cyclohydrolase II
   GTP + 3 H2O => Formate + 2 H+ + Diphosphate + 2 5 Diamino 6 hydroxy 4 5 phosphoribosylamino pyrimidine  (cytosol)
   Genes: WP_054257149.1
2. Diaminohydroxyphosphoribosylaminopyrimidine deaminase
   H+ + H2O + 2 5 Diamino 6 hydroxy 4 5 phosphoribosylamino pyrimidine => 5-Amino-6-(5'-phosphoribosylamino)uracil + Ammonium  (cytosol)
   Genes: WP_054254830.1

Valine, leucine and isoleucine degradation
1. 3-hydroxyacyl-CoA dehydratase (3-hydroxyisobutyryl-CoA) (mitochondria), EC 4.2.1.17
   H2O + 2-Methylprop-2-enoyl-CoA => (S)-3-Hydroxyisobutyryl-CoA  (cytosol)

Fatty Acid Metabolism
1. Fatty acid synthase  n C100, EC 2.3.1.85
   3 H+ + Malonyl-CoA + 2 NADPH + Octanoate (n-C8:0) => CO2 + CoA + Decanoate (n-C10:0) + H2O + 2 NADP+  (cytosol)
2. PLCD
   H2O + Phosphatidyl 1D myo inositol => 1,2-Diacyl-sn-glycerol (dihexadecanoyl, n-C16:0) + H+ + 1D-myo-Inositol 1-phosphate  (cytosol)

Fructose and mannose metabolism
1. D Fructose 1 phosphate D glyceraldehyde 3 phosphate lyase, EC 4.1.2.13
   D-Fructose 1-phosphate <=> Dihydroxyacetone phosphate + D-Glyceraldehyde  (cytosol)
   Genes: WP_054255203.1
2. Mannose 1 phosphate guanylyltransferase, EC 2.7.7.13
   GTP + H+ + D-Mannose 1-phosphate => GDP-D-mannose + Diphosphate  (cytosol)
   Genes: WP_054255200.1

Methane metabolism
1. Formate dehydrogenase, EC 1.2.1.2
   Formate + NAD+ => CO2 + NADH  (cytosol)
   Genes: WP_054256777.1 and WP_054256778.1 and WP_054256779.1

Membrane bioenergetics
1. FMN reductase  NADPH dependent
   FMN + H+ + NADPH => NADP+ + Flavin mononucleotide reduced  (cytosol)

Central Metabolism
1. Glycerol-3-phosphate dehydrogenase (FAD), EC 1.1.99.5
   FAD + Glycerol 3-phosphate => Dihydroxyacetone phosphate + FADH2  (cytosol)
   Genes: WP_054257682.1
2. 3-oxoacid CoA-transferase (Succinyl-CoA: acetoacetate), EC 2.8.3.5
   Acetoacetate + Succinyl-CoA => Acetoacetyl-CoA + Succinate  (cytosol)
   Genes: WP_054255088.1 or (WP_054255088.1 and WP_054255089.1)

Glyoxylate and dicarboxylate metabolism
1. Glycolate oxidase, EC 1.1.3.15
   Glycolate + O2 => Glyoxylate + Hydrogen peroxide  (cytosol)
   Genes: WP_054258058.1 or (WP_054256120.1 and WP_054256122.1 and WP_054256339.1)
2. Glyoxylate oxidase
   Glyoxylate + H2O + NAD+ => 2 H+ + NADH + Oxalate  (cytosol)
   Genes: WP_054255250.1 or WP_054257926.1

Glyoxylate Metabolism
1. Glycolate dehydrogenase (NAD), EC 1.1.1.79
   Glyoxylate + H+ + NADH => Glycolate + NAD+  (cytosol)
   Genes: WP_054255092.1
2. Glycolate dehydrogenase (NADP), EC 1.1.1.79
   Glyoxylate + H+ + NADPH => Glycolate + NADP+  (cytosol)
   Genes: WP_054255092.1

Calvin cycle/Pentose phosphate pathway
1. Glyoxalase I; Ni-dependent, EC 4.4.1.5
   (R)-S-Lactoylglutathione <=> Reduced glutathione + Methylglyoxal  (cytosol)
   Genes: WP_054256867.1

Glutathione metabolism
1. Glutathione peridoxase, EC 1.11.1.9
   2 Reduced glutathione + Hydrogen peroxide => Oxidized glutathione + 2 H2O  (cytosol)
   Genes: WP_054256116.1

Butanoate metabolism
1. HCO3 equilibration reaction, EC 4.2.1.1
   CO2 + H2O <=> H+ + Bicarbonate  (cytosol)
   Genes: WP_054256350.1 or WP_054257582.1 (can also be spontaneous)

Terpenoid backbone biosynthesis
1. Hydroxymethylglutaryl-CoA lyase, EC 4.1.3.4
   Hydroxymethylglutaryl CoA => Acetoacetate + Acetyl-CoA  (cytosol)
   Genes: WP_054255928.1
2. 2C-methyl-D-erythritol 2,4 cyclodiphosphate dehydratase
   2-C-methyl-D-erythritol 2,4-cyclodiphosphate + NADPH => 1-hydroxy-2-methyl-2-(E)-butenyl 4-diphosphate + H2O + NADP+  (cytosol)
   Genes: WP_082366533.1

Channel-type facilitator
1. Potassium transport out via proton antiport
   Potassium [cytosol] + H+ [extracellular space] => H+ [cytosol] + Potassium [extracellular space]
   Genes: WP_054255767.1 or WP_054255769.1 or WP_054255770.1 or WP_054255771.1

Nucleotide Metabolism
1. 5-Methylcytosine aminohydrolase, EC 3.5.4.1
   H+ + H2O + 5-Methylcytosine <=> Ammonium + Thymine  (cytosol)
   Genes: WP_082366505.1

NAD Metabolism
1. Nicotinate-mononucleotide adenylyltransferase, EC 6.3.5.1
   ATP + Deamino-NAD+ + L-Glutamine + H2O => AMP + L-Glutamate + H+ + NAD+ + Diphosphate  (cytosol)
   Genes: WP_054255126.1 or WP_054255785.1
2. Nicotinamide ribonucleotide phosphohydrolase, EC 3.1.3.5
   H2O + NMN => Phosphate + N Ribosylnicotinamide C11H15N2O5  (cytosol)

Other
1. Ammomnium proton dissociation
   H+ + Ammonia <=> Ammonium  (cytosol)
   Genes: none (spontaneous)

Biomass and maintenance functions
1. Nucleoside-triphosphatase (ATP), EC 3.6.4.9
   ATP + H2O => ADP + H+ + Phosphate  (cytosol)
   Genes: WP_054255330.1 or WP_054255843.1 or WP_054255865.1 or WP_054258002.1
2. ATP maintenance requirement, EC 3.6.1.15, 3.6.1.3, 3.6.1.5
   ATP + H2O => ADP + H+ + Phosphate  (cytosol)
   Genes: none (spontaneous)

Amino Acid Metabolism
1. Ornithine transacetylase, EC 2.3.1.35
   N2-Acetyl-L-ornithine + L-Glutamate <=> N-Acetyl-L-glutamate + Ornithine  (cytosol)
   Genes: WP_054254699.1 or WP_054256361.1

Aromatic Acid Breakdown
1. Phenylacetic acid transport via outer membrane porin
   Phenylacetic acid [extracellular space] <=> Phenylacetic acid [periplasm]

Gluconeogenesis
1. Pyruvate dehydrogenase (lipoamide), EC 1.2.4.1
   H+ + Pyruvate + Lipoamide => CO2 + S-Acetyldihydrolipoamide  (cytosol)
   Genes: WP_054257825.1
2. Pyruvate dehydrogenase (dihydrolipoamide) reversible, EC 2.3.1.12
   CoA + S-Acetyldihydrolipoamide <=> Acetyl-CoA + Dihydrolipoamide  (cytosol)
   Genes: WP_054257824.1

Respiration
1. Polyphosphate kinase
   ATP + Diphosphate => ADP + Inorganic triphosphate  (cytosol)
   Genes: WP_054255376.1 or WP_054256405.1
2. Polyphosphate kinase
   ATP + Phosphate => ADP + Diphosphate  (cytosol)
   Genes: WP_054256405.1

Vitamin B6 metabolism
1. Pyridoxine oxidase, EC 1.4.3.5
   O2 + Pyridoxine => Hydrogen peroxide + Pyridoxal  (cytosol)
   Genes: WP_054255375.1 or WP_054256868.1

Cofactor Metabolism
1. SHCHCS
   Isochorismate + Succinic semialdehyde => 2-Succinyl-6-hydroxy-2,4-cyclohexadiene-1-carboxylate + Pyruvate  (cytosol)

Alanine, aspartate and glutamate metabolism
1. Serine-pyruvate aminotransferase, EC 2.6.1.51
   Pyruvate + L-Serine <=> L-Alanine + Hydroxypyruvate  (cytosol)
   Genes: WP_054256340.1

Oxidoreduction of electron transfer metabolites
1. Succinyl-coA reductase (NADPH), EC 1.2.1.76
   H+ + NADPH + Succinyl-CoA <=> CoA + NADP+ + Succinic semialdehyde  (cytosol)
   Genes: WP_054255048.1

SUCC transport
1. Succinate transport via ABC system
   ATP [cytosol] + H2O [cytosol] + Succinate [extracellular space] => ADP [cytosol] + H+ [cytosol] + Phosphate [cytosol] + Succinate [cytosol]
   Genes: WP_054257459.1

Cofactor and Prosthetic Group Metabolism
1. Hydrogen peroxide reductase (thioredoxin), EC 1.11.1.16
   Hydrogen peroxide + Reduced thioredoxin => 2 H2O + Oxidized thioredoxin  (cytosol)
   Genes: (WP_054254847.1 and WP_054255216.1) or (WP_054254847.1 and WP_054255366.1) or (WP_054254847.1 and WP_054256636.1) or (WP_054255552.1 and WP_054256412.1)

ATP-driven transport
1. L-threonine transport via ABC system
   ATP [cytosol] + H2O [cytosol] + L-Threonine [extracellular space] => ADP [cytosol] + H+ [cytosol] + Phosphate [cytosol] + L-Threonine [cytosol]
   Genes: WP_054255022.1 and WP_054255023.1 and WP_054255024.1 and WP_054255025.1 and WP_074930139.1

Tryptophan metabolism
1. Tryptophan transaminase, EC 2.6.1.27
   2-Oxoglutarate + L-Tryptophan <=> L-Glutamate + Indolepyruvate  (cytosol)
   Genes: WP_054254623.1 or WP_054256191.1 or WP_054257177.1 or WP_054257180.1 or WP_082366650.1

UREA CYCLE
1. Urease, EC 3.5.1.5
   2 H+ + H2O + Urea => CO2 + 2 Ammonium  (cytosol)
   Genes: (WP_054254882.1 and WP_054254883.1 and WP_054254907.1) or (WP_054254870.1 and WP_054254882.1 and WP_054254883.1 and WP_054254884.1 and WP_054254885.1 and WP_054254886.1 and WP_054254907.1)